Organism: Saccharomyces cerevisiae
Category: Metabolic

Description:
The biosynthesis of cardiolipin (CL) begins in the endoplasmic reticulum. Glycerone phosphate interacts with an NADPH resulting in the release of NADP and glycerol 3-phosphate. Glycerol 3-phosphate reacts with glycerol-3-phosphate O-acyltransferase resulting in the release of 1-acyl-sn-glycerol 3-phosphate (lysophosphatidic acid or LysoPA). The resulting compound reacts with an acyl-CoA via lysophosphatidate acyltransferase, resulting in the release of a phosphatidic acid (PA or 1,2-diacyl-sn-glycerol 3-phosphate). Phosphatidic acid is transported to the mitochondrial outer membrane. Once in, it gets transported into the mitochondrial inner membrane. The phosphatidic acid reacts with cytidine triphosphate through a phosphatidate cytidyltransferase resulting in the release of a CDP-diacylglycerol (CDP-DG). The resulting compound reacts with a glycerol 3-phosphate through a CDP-diacylglycerol-glycerol-3-phosphate 3-phosphatidyltransferase resulting in the release of cytidine monophosphate and phosphatidylglycerophosphate (PGP). PGP reacts with phosphatidylglycerophosphatase GEP4 resulting in the release of phosphatidylglycerol (PG). PG reacts with a CDP-DG through a cardiolipin synthase resulting in the release of CL and cytidine monophosphate. Cardiolipin remodelling begins with the removal of an acyl chain to form 1-monolysocardiolipin (1-MLCL) via the lipase Cld1p. This is followed by the enzyme Taz1p transferring an acyl chain from a phospholipid (e.g. phosphatidylcholine) to reform cardiolipin.

Proteins:
Glycerol-3-phosphate O-acyltransferase 2 (GPT2, P36148); Glycerol-3-phosphate O-acyltransferase 1 (SCT1, P32784); acyl-CoA:lyso-phospholipid acyltransferase (ALE1, Q08548); Probable 1-acyl-sn-glycerol-3-phosphate acyltransferase (SLC1, P33333); Lipase 4 (TGL4, P36165); Lysophosphatidic acid:oleoyl-CoA acyltransferase 1 (LOA1, Q06508); Lipase 5 (TGL5, Q12043); CDP-diacylglycerol--glycerol-3-phosphate 3-phosphatidyltransferase (PGS1, P25578); Phosphatidate cytidylyltransferase, mitochondrial (TAM41, P53230); Phosphatidylglycerophosphatase GEP4, mitochondrial (GEP4, P38812); Protein UPS1, mitochondrial (UPS1, Q05776); Mitochondrial distribution and morphology protein 34 (MDM34, P53083); Phosphatidate cytidylyltransferase (CDS1, P38221); Mitochondrial distribution and morphology protein 35 (MDM35, O60200); Maintenance of mitochondrial morphology protein 1 (MMM1, P41800); Mitochondrial distribution and morphology protein 10 (MDM10, P18409); Mitochondrial distribution and morphology protein 12 (MDM12, Q92328); Cardiolipin synthase (CMP-forming) (CRD1, Q07560); lipase Cldp1 (CENPK1137D_3078, N1P9W4); transacylase Taz1p (CENPK1137D_1833, N1NWI7)

Metabolites:
(2E)-Hexadecenoyl-CoA; 1-MLCL(0:0/16:0/16:0/16:0); 1-palmitoylglycerol 3-phosphate; 2-MLCL(16:0/16:0/16:0/0:0); CDP-DG(15:1(9Z)/15:1(11Z)); CDP-DG(16:1(9Z)/20:0); CL(15:1(9Z)/15:1(11Z)/16:1(9Z)/20:0); Coenzyme A; Cytidine monophosphate; Cytidine triphosphate; Glycerol 3-phosphate; Glycerone phosphate; Hydrogen Ion; NADP; NADPH; PA(15:1(9Z)/15:1(11Z)); PG(15:1(9Z)/15:1(11Z)); PGP(15:1(9Z)/15:1(11Z)); Palmityl-CoA; Phosphate; Pyrophosphate; Water

Steps:
1. Hydrogen Ion + Glycerone phosphate + NADPH => NADP + Glycerol 3-phosphate
2. (2E)-Hexadecenoyl-CoA + Glycerol 3-phosphate => Coenzyme A + 1-palmitoylglycerol 3-phosphate; catalyst: Glycerol-3-phosphate O-acyltransferase (GPT2, SCT1)
3. Palmityl-CoA + 1-palmitoylglycerol 3-phosphate => Coenzyme A + PA(15:1(9Z)/15:1(11Z)); catalyst: oleoyl-CoA: lysophosphatidate acyltransferase (LOA1, ALE1, TGL4, SLC1, TGL5)
4. Transport: PA(15:1(9Z)/15:1(11Z)) [Mitochondrial Outer Membrane] => PA(15:1(9Z)/15:1(11Z)) [Inner Membrane]; transporter: Ups1/Mdm35p heterodimer (UPS1, MDM35)
5. Transport: PA(15:1(9Z)/15:1(11Z)) [Endoplasmic Reticulum] => PA(15:1(9Z)/15:1(11Z)) [Mitochondrial Outer Membrane]; transporter: ERMES COMPLEX (MMM1, MDM12, MDM10, MDM34)
6. PA(15:1(9Z)/15:1(11Z)) + Cytidine triphosphate + Hydrogen Ion => CDP-DG(15:1(9Z)/15:1(11Z)) + Pyrophosphate; catalyst: Phosphatidate cytidylyltransferase (CDS1, TAM41); EC 2.7.7.41
7. CDP-DG(15:1(9Z)/15:1(11Z)) + Glycerol 3-phosphate => Cytidine monophosphate + Hydrogen Ion + PGP(15:1(9Z)/15:1(11Z)); catalyst: CDP-diacylglycerol--glycerol-3-phosphate 3-phosphatidyltransferase (PGS1); EC 2.7.8.5
8. Water + PGP(15:1(9Z)/15:1(11Z)) => PG(15:1(9Z)/15:1(11Z)) + Phosphate; catalyst: Phosphatidylglycerophosphatase GEP4, mitochondrial (GEP4); EC 3.1.3.27
9. PG(15:1(9Z)/15:1(11Z)) + CDP-DG(16:1(9Z)/20:0) => Cytidine monophosphate + CL(15:1(9Z)/15:1(11Z)/16:1(9Z)/20:0) + Hydrogen Ion; catalyst: Cardiolipin synthase (CMP-forming) (CRD1); EC 2.7.8.41
10. CL(15:1(9Z)/15:1(11Z)/16:1(9Z)/20:0) => CL(15:1(9Z)/15:1(11Z)/16:1(9Z)/20:0) (the change is not specified)
11. CL(15:1(9Z)/15:1(11Z)/16:1(9Z)/20:0) => 1-MLCL(0:0/16:0/16:0/16:0); catalyst: lipase Cldp1 (CENPK1137D_3078)
12. 1-MLCL(0:0/16:0/16:0/16:0) => 2-MLCL(16:0/16:0/16:0/0:0)
13. 2-MLCL(16:0/16:0/16:0/0:0) => 2-MLCL(16:0/16:0/16:0/0:0) (the change is not specified)
14. 2-MLCL(16:0/16:0/16:0/0:0) => CL(15:1(9Z)/15:1(11Z)/16:1(9Z)/20:0); catalyst: transacylase Taz1p (CENPK1137D_1833)

Pathway: Cardiolipin Biosynthesis CL(15:1(9Z)/15:1(11Z)/16:1(9Z)/20:0) (SMP0011299, PW012157)